Pathway: Biosynthesis of secondary metabolites - Polaribacter batillariae (part 1 of 2)
KEGG pathway pbat01110
Organism: Polaribacter batillariae (Prokaryotes > Bacteria > Bacteroidota > Polaribacter)
Genes are placed on KEGG's reference pathway by orthology. The organism may not use every step.
Class: Pathway map

[Histidine biosynthesis, PRPP => histidine (module M00026, complete in this genome)]
1) 5-Phospho-alpha-D-ribose 1-diphosphate <=> 1-(5-Phospho-D-ribosyl)-ATP. 1-(5-Phospho-D-ribosyl)-ATP + Diphosphate <=> ATP + 5-Phospho-alpha-D-ribose 1-diphosphate (R01071, EC 2.4.2.17). Catalysed by ATP phosphoribosyltransferase: JL193_01380.
2) 1-(5-Phospho-D-ribosyl)-ATP <=> Phosphoribosyl-AMP. 1-(5-Phospho-D-ribosyl)-ATP + H2O <=> Phosphoribosyl-AMP + Diphosphate (R04035, EC 3.6.1.31). Catalysed by phosphoribosyl-AMP cyclohydrolase / phosphoribosyl-ATP pyrophosphohydrolase: JL193_01335.
3) Phosphoribosyl-AMP <=> 5-(5-Phospho-D-ribosylaminoformimino)-1-(5-phosphoribosyl)-imidazole-4-carboxamide. Phosphoribosyl-AMP + H2O <=> 5-(5-Phospho-D-ribosylaminoformimino)-1-(5-phosphoribosyl)-imidazole-4-carboxamide (R04037, EC 3.5.4.19). Catalysed by phosphoribosyl-AMP cyclohydrolase / phosphoribosyl-ATP pyrophosphohydrolase: JL193_01335.
4) 5-(5-Phospho-D-ribosylaminoformimino)-1-(5-phosphoribosyl)-imidazole-4-carboxamide <=> N-(5'-Phospho-D-1'-ribulosylformimino)-5-amino-1-(5''-phospho-D-ribosyl)-4-imidazolecarboxamide (R04640, EC 5.3.1.16). Catalysed by phosphoribosylformimino-5-aminoimidazole carboxamide ribotide isomerase: JL193_01345.
5) N-(5'-Phospho-D-1'-ribulosylformimino)-5-amino-1-(5''-phospho-D-ribosyl)-4-imidazolecarboxamide <=> D-erythro-1-(Imidazol-4-yl)glycerol 3-phosphate. N-(5'-Phospho-D-1'-ribulosylformimino)-5-amino-1-(5''-phospho-D-ribosyl)-4-imidazolecarboxamide + L-Glutamine <=> D-erythro-1-(Imidazol-4-yl)glycerol 3-phosphate + 1-(5'-Phosphoribosyl)-5-amino-4-imidazolecarboxamide + L-Glutamate (R04558, EC 4.3.2.10). Catalysed by imidazole glycerol-phosphate synthase subunit HisF: hisF (JL193_01340); imidazole glycerol-phosphate synthase subunit HisH: hisH (JL193_01360).
6) D-erythro-1-(Imidazol-4-yl)glycerol 3-phosphate <=> 3-(Imidazol-4-yl)-2-oxopropyl phosphate. D-erythro-1-(Imidazol-4-yl)glycerol 3-phosphate <=> 3-(Imidazol-4-yl)-2-oxopropyl phosphate + H2O (R03457, EC 4.2.1.19). Catalysed by imidazoleglycerol-phosphate dehydratase / histidinol-phosphatase: hisB (JL193_01365).
7) 3-(Imidazol-4-yl)-2-oxopropyl phosphate <=> L-Histidinol phosphate. L-Histidinol phosphate + 2-Oxoglutarate <=> 3-(Imidazol-4-yl)-2-oxopropyl phosphate + L-Glutamate (R03243, EC 2.6.1.9). Catalysed by histidinol-phosphate aminotransferase: hisC (JL193_01370).
8) L-Histidinol phosphate <=> L-Histidinol. L-Histidinol phosphate + H2O <=> L-Histidinol + Orthophosphate (R03013, EC 3.1.3.15). Catalysed by imidazoleglycerol-phosphate dehydratase / histidinol-phosphatase: hisB.
9) L-Histidinol <=> L-Histidinal. L-Histidinol + NAD+ <=> L-Histidinal + NADH + H+ (R03012, EC 1.1.1.23). Catalysed by histidinol dehydrogenase: hisD (JL193_01375).
10) L-Histidinal <=> L-Histidine. L-Histidinal + H2O + NAD+ <=> L-Histidine + NADH + H+ (R01163, EC 1.1.1.23). Catalysed by histidinol dehydrogenase: hisD.

[Heme biosynthesis, plants and bacteria, glutamate => heme (module M00121, complete in this genome)]
1) L-Glutamate <=> L-Glutamyl-tRNA(Glu). tRNA(Glu) + L-Glutamate + ATP <=> L-Glutamyl-tRNA(Glu) + Diphosphate + AMP (R05578, EC 6.1.1.17). Catalysed by glutamyl-tRNA synthetase: JL193_09175.
2) L-Glutamyl-tRNA(Glu) <=> (S)-4-Amino-5-oxopentanoate. L-Glutamyl-tRNA(Glu) + NADPH + H+ <=> (S)-4-Amino-5-oxopentanoate + tRNA(Glu) + NADP+ (R04109, EC 1.2.1.70). Catalysed by glutamyl-tRNA reductase: hemA (JL193_15895).
3) (S)-4-Amino-5-oxopentanoate <=> 5-Aminolevulinate. 5-Aminolevulinate <=> (S)-4-Amino-5-oxopentanoate (R02272, EC 5.4.3.8). Catalysed by glutamate-1-semialdehyde 2,1-aminomutase: hemL (JL193_15920).
4) 5-Aminolevulinate <=> Porphobilinogen. 2 5-Aminolevulinate <=> Porphobilinogen + 2 H2O (R00036, EC 4.2.1.24). Catalysed by porphobilinogen synthase: hemB (JL193_15915).
5) Porphobilinogen <=> Hydroxymethylbilane. 4 Porphobilinogen + H2O <=> Hydroxymethylbilane + 4 Ammonia (R00084, EC 2.5.1.61). Catalysed by hydroxymethylbilane synthase: hemC (JL193_15900).
6) Hydroxymethylbilane <=> Uroporphyrinogen III. Hydroxymethylbilane <=> Uroporphyrinogen III + H2O (R03165, EC 4.2.1.75). Catalysed by uroporphyrinogen-III synthase: JL193_10345.
7) Uroporphyrinogen III <=> Coproporphyrinogen III. Uroporphyrinogen III <=> Coproporphyrinogen III + 4 CO2 (R03197, EC 4.1.1.37). Catalysed by uroporphyrinogen decarboxylase: hemE (JL193_15925).
8) Coproporphyrinogen III <=> Protoporphyrinogen IX. Coproporphyrinogen III + Oxygen <=> Protoporphyrinogen IX + 2 CO2 + 2 H2O (R03220, EC 1.3.3.3). Catalysed by coproporphyrinogen III oxidase: hemF (JL193_15930). Alternatively: Coproporphyrinogen III + 2 S-Adenosyl-L-methionine <=> Protoporphyrinogen IX + 2 CO2 + 2 L-Methionine + 2 5'-Deoxyadenosine (R06895, EC 1.3.98.3). Catalysed by oxygen-independent coproporphyrinogen III oxidase: hemN (JL193_12455).
9) Protoporphyrinogen IX => Protoporphyrin. Protoporphyrinogen IX + 3 Acceptor <=> Protoporphyrin + 3 Reduced acceptor (R12605, EC 1.3.99.-). Catalysed by protoporphyrinogen IX oxidase: JL193_15865.
10) Protoporphyrin <=> Heme. Protoporphyrin + Fe2+ <=> Heme + 2 H+ (R00310, EC 4.98.1.1). Catalysed by protoporphyrin/coproporphyrin ferrochelatase: hemH (JL193_15875).

[Tryptophan biosynthesis, chorismate => tryptophan (module M00023, complete in this genome)]
1) Chorismate <=> Anthranilate. Chorismate + Ammonia <=> Anthranilate + Pyruvate + H2O (R00985, EC 4.1.3.27). Catalysed by anthranilate synthase component I: JL193_12885; anthranilate synthase component II: JL193_12875. Alternatively: Chorismate + L-Glutamine <=> Anthranilate + Pyruvate + L-Glutamate (R00986, EC 4.1.3.27). Catalysed by anthranilate synthase component I: JL193_12885; anthranilate synthase component II: JL193_12875.
2) Anthranilate <=> N-(5-Phospho-D-ribosyl)anthranilate. N-(5-Phospho-D-ribosyl)anthranilate + Diphosphate <=> Anthranilate + 5-Phospho-alpha-D-ribose 1-diphosphate (R01073, EC 2.4.2.18). Catalysed by anthranilate phosphoribosyltransferase: trpD (JL193_12870).
3) N-(5-Phospho-D-ribosyl)anthranilate <=> 1-(2-Carboxyphenylamino)-1-deoxy-D-ribulose 5-phosphate (R03509, EC 5.3.1.24). Catalysed by phosphoribosylanthranilate isomerase: JL193_12855.
4) 1-(2-Carboxyphenylamino)-1-deoxy-D-ribulose 5-phosphate <=> Indoleglycerol phosphate. 1-(2-Carboxyphenylamino)-1-deoxy-D-ribulose 5-phosphate <=> Indoleglycerol phosphate + CO2 + H2O (R03508, EC 4.1.1.48). Catalysed by indole-3-glycerol phosphate synthase: trpC (JL193_12860).
5) Indoleglycerol phosphate <=> L-Tryptophan. L-Serine + Indoleglycerol phosphate <=> L-Tryptophan + D-Glyceraldehyde 3-phosphate + H2O (R02722, EC 4.2.1.20). Catalysed by tryptophan synthase alpha chain: JL193_12845; tryptophan synthase beta chain: trpB (JL193_12850).

[Threonine biosynthesis, aspartate => homoserine => threonine (module M00018, complete in this genome)]
1) L-Aspartate <=> 4-Phospho-L-aspartate. ATP + L-Aspartate <=> ADP + 4-Phospho-L-aspartate (R00480, EC 2.7.2.4). Catalysed by aspartate kinase: JL193_05525; bifunctional aspartokinase / homoserine dehydrogenase 1: thrA (JL193_06675), thrA (JL193_12210).
2) 4-Phospho-L-aspartate <=> L-Aspartate 4-semialdehyde. L-Aspartate 4-semialdehyde + Orthophosphate + NADP+ <=> 4-Phospho-L-aspartate + NADPH + H+ (R02291, EC 1.2.1.11). Catalysed by aspartate-semialdehyde dehydrogenase: JL193_07910.
3) L-Aspartate 4-semialdehyde <=> L-Homoserine. L-Homoserine + NAD+ <=> L-Aspartate 4-semialdehyde + NADH + H+ (R01773, EC 1.1.1.3). Catalysed by bifunctional aspartokinase / homoserine dehydrogenase 1: thrA. Alternatively: L-Homoserine + NADP+ <=> L-Aspartate 4-semialdehyde + NADPH + H+ (R01775, EC 1.1.1.3). Catalysed by bifunctional aspartokinase / homoserine dehydrogenase 1: thrA.
4) L-Homoserine <=> O-Phospho-L-homoserine. ATP + L-Homoserine <=> ADP + O-Phospho-L-homoserine (R01771, EC 2.7.1.39). Catalysed by homoserine kinase: JL193_06680.
5) O-Phospho-L-homoserine <=> L-Threonine. O-Phospho-L-homoserine + H2O <=> L-Threonine + Orthophosphate (R01466, EC 4.2.3.1). Catalysed by threonine synthase: thrC (JL193_06685).

[Lycopene biosynthesis, geranylgeranyl-PP => lycopene (module M00097, complete in this genome)]
1) Geranylgeranyl diphosphate <=> Prephytoene diphosphate. 2 Geranylgeranyl diphosphate <=> Diphosphate + Prephytoene diphosphate (R02065, EC 2.5.1.32). Catalysed by 15-cis-phytoene synthase: JL193_00360.
2) Prephytoene diphosphate <=> 15-cis-Phytoene. Prephytoene diphosphate <=> Diphosphate + 15-cis-Phytoene (R04218, EC 2.5.1.32). Catalysed by 15-cis-phytoene synthase: JL193_00360.
3) 15-cis-Phytoene <=> 15,9'-dicis-Phytofluene. Reaction R09653. No gene is listed for this step.
4) 15,9'-dicis-Phytofluene <=> 9,15,9'-tricis-zeta-Carotene. Reaction R09654. No gene is listed for this step.
5) 9,15,9'-tricis-zeta-Carotene <=> 9,9'-dicis-zeta-Carotene. Reaction R09655. No gene is listed for this step.
6) 9,9'-dicis-zeta-Carotene <=> 7,9,9'-tricis-Neurosporene. Reaction R09656. No gene is listed for this step.
7) 7,9,9'-tricis-Neurosporene <=> 7,9,7',9'-tetracis-Lycopene. Reaction R09658. No gene is listed for this step.
8) 7,9,7',9'-tetracis-Lycopene <=> Lycopene. Reaction R07512. No gene is listed for this step.
9) From the product of step 2: 15-cis-Phytoene <=> all-trans-Phytofluene. 15-cis-Phytoene + Acceptor <=> all-trans-Phytofluene + Reduced acceptor (R09692, EC 1.3.99.28, 1.3.99.29, 1.3.99.31). Catalysed by phytoene desaturase: crtI (JL193_00355).
10) all-trans-Phytofluene <=> all-trans-zeta-Carotene. all-trans-Phytofluene + Acceptor <=> all-trans-zeta-Carotene + Reduced acceptor (R04787, EC 1.3.99.28, 1.3.99.29, 1.3.99.31). Catalysed by phytoene desaturase: crtI.
11) all-trans-zeta-Carotene <=> all-trans-Neurosporene. all-trans-zeta-Carotene + Reduced acceptor + Oxygen <=> all-trans-Neurosporene + 2 H2O + Acceptor (R04798, EC 1.3.99.26, 1.3.99.28, 1.3.99.31). Catalysed by phytoene desaturase: crtI.
12) all-trans-Neurosporene <=> Lycopene. all-trans-Neurosporene + Reduced acceptor + Oxygen <=> Lycopene + Acceptor + 2 H2O (R04800, EC 1.3.99.26, 1.3.99.31). Catalysed by phytoene desaturase: crtI.

[Leucine biosynthesis, 2-oxoisovalerate => 2-oxoisocaproate (module M00432, complete in this genome)]
1) 3-Methyl-2-oxobutanoic acid + Acetyl-CoA <=> alpha-Isopropylmalate. alpha-Isopropylmalate + CoA <=> Acetyl-CoA + 3-Methyl-2-oxobutanoic acid + H2O (R01213, EC 2.3.3.13). Catalysed by 2-isopropylmalate synthase: JL193_06665.
2) alpha-Isopropylmalate <=> (2R,3S)-3-Isopropylmalate. alpha-Isopropylmalate <=> 2-Isopropylmaleate + H2O (R03968, EC 4.2.1.33). Catalysed by 3-isopropylmalate/(R)-2-methylmalate dehydratase large subunit: leuC (JL193_02840); 3-isopropylmalate/(R)-2-methylmalate dehydratase small subunit: leuD (JL193_02835). Then: (2R,3S)-3-Isopropylmalate <=> 2-Isopropylmaleate + H2O (R04001, EC 4.2.1.33). Catalysed by 3-isopropylmalate/(R)-2-methylmalate dehydratase large subunit: leuC; 3-isopropylmalate/(R)-2-methylmalate dehydratase small subunit: leuD.
3) (2R,3S)-3-Isopropylmalate => 4-Methyl-2-oxopentanoate. (2R,3S)-3-Isopropylmalate + NAD+ <=> (2S)-2-Isopropyl-3-oxosuccinate + NADH + H+ (R04426, EC 1.1.1.85). Catalysed by 3-isopropylmalate dehydrogenase: leuB (JL193_02825), leuB (JL193_06660). Then: 4-Methyl-2-oxopentanoate + CO2 <=> (2S)-2-Isopropyl-3-oxosuccinate (R01652). Non-enzymatic.

[dTDP-L-Rha biosynthesis, Glc-1P => dTDP-L-Rha (module M00793, complete in this genome)]
1) D-Glucose 1-phosphate <=> dTDP-glucose. dTTP + D-Glucose 1-phosphate <=> Diphosphate + dTDP-glucose (R02328, EC 2.7.7.24). Catalysed by glucose-1-phosphate thymidylyltransferase: rfbA (JL193_08495), JL193_09025.
2) dTDP-glucose <=> dTDP-4-oxo-6-deoxy-D-glucose. dTDP-glucose <=> dTDP-4-oxo-6-deoxy-D-glucose + H2O (R06513, EC 4.2.1.46). Catalysed by dTDP-glucose 4,6-dehydratase: rfbB (JL193_08490).
3) dTDP-4-oxo-6-deoxy-D-glucose <=> dTDP-4-dehydro-beta-L-rhamnose (R06514, EC 5.1.3.13). Catalysed by dTDP-4-dehydrorhamnose 3,5-epimerase: rfbC (JL193_08500).
4) dTDP-4-dehydro-beta-L-rhamnose <=> dTDP-L-rhamnose. dTDP-L-rhamnose + NADP+ <=> dTDP-4-dehydro-beta-L-rhamnose + NADPH + H+ (R02777, EC 1.1.1.133). Catalysed by dTDP-4-dehydrorhamnose reductase: JL193_14095.

[Zeaxanthin biosynthesis, lycopene => beta-carotene => zeaxanthin (module M01045, complete in this genome)]
1) Lycopene <=> gamma-Carotene (R05341, EC 5.5.1.19). Catalysed by lycopene beta-cyclase: JL193_05730.
2) gamma-Carotene <=> beta-Carotene (R03824, EC 5.5.1.19). Catalysed by lycopene beta-cyclase: JL193_05730.
3) beta-Carotene <=> beta-Cryptoxanthin. beta-Carotene + 2 Reduced ferredoxin + H+ + Oxygen <=> beta-Cryptoxanthin + 2 Oxidized ferredoxin + H2O (R07558, EC 1.14.15.24). Catalysed by beta-carotene 3-hydroxylase: JL193_00365.
4) beta-Cryptoxanthin <=> Zeaxanthin. beta-Cryptoxanthin + 2 Reduced ferredoxin + H+ + Oxygen <=> Zeaxanthin + 2 Oxidized ferredoxin + H2O (R07559, EC 1.14.15.24). Catalysed by beta-carotene 3-hydroxylase: JL193_00365.

[C10-C20 isoprenoid biosynthesis, bacteria (module M00364, complete in this genome)]
1) Dimethylallyl diphosphate + Isopentenyl diphosphate <=> Geranyl diphosphate. Dimethylallyl diphosphate + Isopentenyl diphosphate <=> Diphosphate + Geranyl diphosphate (R01658, EC 2.5.1.1). Catalysed by geranylgeranyl diphosphate synthase, type II: JL193_05675.
2) Geranyl diphosphate + Isopentenyl diphosphate <=> trans,trans-Farnesyl diphosphate. Geranyl diphosphate + Isopentenyl diphosphate <=> Diphosphate + trans,trans-Farnesyl diphosphate (R02003, EC 2.5.1.10). Catalysed by geranylgeranyl diphosphate synthase, type II: JL193_05675.
3) trans,trans-Farnesyl diphosphate + Isopentenyl diphosphate <=> Geranylgeranyl diphosphate. trans,trans-Farnesyl diphosphate + Isopentenyl diphosphate <=> Diphosphate + Geranylgeranyl diphosphate (R02061, EC 2.5.1.29). Catalysed by geranylgeranyl diphosphate synthase, type II: JL193_05675.

[Valine/isoleucine biosynthesis, pyruvate => valine / 2-oxobutanoate => isoleucine (module M00019, partly present)]
1) Pyruvate <=> (S)-2-Acetolactate. (S)-2-Acetolactate + CO2 <=> 2 Pyruvate (R00226, EC 2.2.1.6). Catalysed by acetolactate synthase I/III small subunit: ilvN (JL193_06645).
2) (S)-2-Acetolactate <=> 3-Hydroxy-3-methyl-2-oxobutanoic acid (R05071, EC 1.1.1.86). Catalysed by ketol-acid reductoisomerase: ilvC (JL193_06640).
3) 3-Hydroxy-3-methyl-2-oxobutanoic acid <=> (R)-2,3-Dihydroxy-3-methylbutanoate. (R)-2,3-Dihydroxy-3-methylbutanoate + NADP+ <=> 3-Hydroxy-3-methyl-2-oxobutanoic acid + NADPH + H+ (R04440, EC 1.1.1.86). Catalysed by ketol-acid reductoisomerase: ilvC.
* Alternative to steps 2-3: (S)-2-Acetolactate => (R)-2,3-Dihydroxy-3-methylbutanoate. (R)-2,3-Dihydroxy-3-methylbutanoate + NADP+ <=> (S)-2-Acetolactate + NADPH + H+ (R04439, EC 1.1.1.86). Catalysed by ketol-acid reductoisomerase: ilvC.
4) (R)-2,3-Dihydroxy-3-methylbutanoate <=> 3-Methyl-2-oxobutanoic acid. (R)-2,3-Dihydroxy-3-methylbutanoate <=> 3-Methyl-2-oxobutanoic acid + H2O (R04441, EC 4.2.1.9). Catalysed by dihydroxy-acid dehydratase: ilvD (JL193_06655).
5) 3-Methyl-2-oxobutanoic acid <=> L-Valine. L-Valine + 2-Oxoglutarate <=> 3-Methyl-2-oxobutanoic acid + L-Glutamate (R01214, EC 2.6.1.42). Catalysed by branched-chain amino acid aminotransferase: JL193_03585, JL193_06440.
6) New starting compound: 2-Oxobutanoate <=> (S)-2-Aceto-2-hydroxybutanoate. Pyruvate + 2-Oxobutanoate <=> (S)-2-Aceto-2-hydroxybutanoate + CO2 (R08648, EC 2.2.1.6). Catalysed by acetolactate synthase I/III small subunit: ilvN.
7) (S)-2-Aceto-2-hydroxybutanoate <=> (R)-3-Hydroxy-3-methyl-2-oxopentanoate (R05069, EC 1.1.1.86). Catalysed by ketol-acid reductoisomerase: ilvC.
8) (R)-3-Hydroxy-3-methyl-2-oxopentanoate <=> (R)-2,3-Dihydroxy-3-methylpentanoate. (R)-2,3-Dihydroxy-3-methylpentanoate + NADP+ <=> (R)-3-Hydroxy-3-methyl-2-oxopentanoate + NADPH + H+ (R05068, EC 1.1.1.86). Catalysed by ketol-acid reductoisomerase: ilvC.
9) (R)-2,3-Dihydroxy-3-methylpentanoate <=> (S)-3-Methyl-2-oxopentanoic acid. (R)-2,3-Dihydroxy-3-methylpentanoate <=> (S)-3-Methyl-2-oxopentanoic acid + H2O (R05070, EC 4.2.1.9). Catalysed by dihydroxy-acid dehydratase: ilvD.
10) (S)-3-Methyl-2-oxopentanoic acid <=> L-Isoleucine. L-Isoleucine + 2-Oxoglutarate <=> (S)-3-Methyl-2-oxopentanoic acid + L-Glutamate (R02199, EC 2.6.1.42). Catalysed by branched-chain amino acid aminotransferase: JL193_03585, JL193_06440.

[Riboflavin biosynthesis, plants and bacteria, GTP => riboflavin/FMN/FAD (module M00125, partly present)]
1) GTP <=> 2,5-Diamino-6-(5-phospho-D-ribosylamino)pyrimidin-4(3H)-one. GTP + 4 H2O <=> Formate + 2,5-Diamino-6-(5-phospho-D-ribosylamino)pyrimidin-4(3H)-one + 2 Orthophosphate (R00425, EC 3.5.4.25). Catalysed by 3,4-dihydroxy 2-butanone 4-phosphate synthase / GTP cyclohydrolase II: ribB (JL193_03255).
2) 2,5-Diamino-6-(5-phospho-D-ribosylamino)pyrimidin-4(3H)-one <=> 5-Amino-6-(5'-phosphoribosylamino)uracil. 2,5-Diamino-6-(5-phospho-D-ribosylamino)pyrimidin-4(3H)-one + H2O <=> 5-Amino-6-(5'-phosphoribosylamino)uracil + Ammonia (R03459, EC 3.5.4.26). Catalysed by diaminohydroxyphosphoribosylaminopyrimidine deaminase / 5-amino-6-(5-phosphoribosylamino)uracil reductase: ribD (JL193_16995).
3) 5-Amino-6-(5'-phosphoribosylamino)uracil <=> 5-Amino-6-(5'-phospho-D-ribitylamino)uracil. 5-Amino-6-(5'-phospho-D-ribitylamino)uracil + NADP+ <=> 5-Amino-6-(5'-phosphoribosylamino)uracil + NADPH + H+ (R03458, EC 1.1.1.193). Catalysed by diaminohydroxyphosphoribosylaminopyrimidine deaminase / 5-amino-6-(5-phosphoribosylamino)uracil reductase: ribD.
4) 5-Amino-6-(5'-phospho-D-ribitylamino)uracil <=> 5-Amino-6-(1-D-ribitylamino)uracil. Reaction R07280. No gene is listed for this step.
5) New starting compound: D-Ribulose 5-phosphate <=> L-3,4-Dihydroxybutan-2-one 4-phosphate. D-Ribulose 5-phosphate <=> L-3,4-Dihydroxybutan-2-one 4-phosphate + Formate (R07281, EC 4.1.99.12). Catalysed by 3,4-dihydroxy 2-butanone 4-phosphate synthase / GTP cyclohydrolase II: ribB.
6) 5-Amino-6-(1-D-ribitylamino)uracil + L-3,4-Dihydroxybutan-2-one 4-phosphate <=> 6,7-Dimethyl-8-(D-ribityl)lumazine. 5-Amino-6-(1-D-ribitylamino)uracil + L-3,4-Dihydroxybutan-2-one 4-phosphate <=> 6,7-Dimethyl-8-(D-ribityl)lumazine + 2 H2O + Orthophosphate (R04457, EC 2.5.1.78). Catalysed by 6,7-dimethyl-8-ribityllumazine synthase: JL193_02110.
7) 6,7-Dimethyl-8-(D-ribityl)lumazine <=> Riboflavin. 2 6,7-Dimethyl-8-(D-ribityl)lumazine <=> Riboflavin + 5-Amino-6-(1-D-ribitylamino)uracil (R00066, EC 2.5.1.9). Catalysed by riboflavin synthase: JL193_05660.
8) Riboflavin <=> FMN. ATP + Riboflavin <=> ADP + FMN (R00549, EC 2.7.1.26). Catalysed by riboflavin kinase / FMN adenylyltransferase: JL193_08940.
9) FMN <=> FAD. ATP + FMN <=> Diphosphate + FAD (R00161, EC 2.7.7.2). Catalysed by riboflavin kinase / FMN adenylyltransferase: JL193_08940.

[Lysine biosynthesis, DAP aminotransferase pathway, aspartate => lysine (module M00527, partly present)]
1) L-Aspartate <=> 4-Phospho-L-aspartate. Reaction R00480 (JL193_05525, thrA), as in step 1 of module M00018.
2) 4-Phospho-L-aspartate <=> L-Aspartate 4-semialdehyde. Reaction R02291 (JL193_07910), as in step 2 of module M00018.
3) L-Aspartate 4-semialdehyde <=> (2S,4S)-4-Hydroxy-2,3,4,5-tetrahydrodipicolinate. Reaction R10147. No gene is listed for this step.
4) (2S,4S)-4-Hydroxy-2,3,4,5-tetrahydrodipicolinate <=> 2,3,4,5-Tetrahydrodipicolinate. 2,3,4,5-Tetrahydrodipicolinate + NAD+ + H2O <=> (2S,4S)-4-Hydroxy-2,3,4,5-tetrahydrodipicolinate + NADH + H+ (R04198, EC 1.17.1.8). Catalysed by 4-hydroxy-tetrahydrodipicolinate reductase: dapB (JL193_14005). Alternatively: 2,3,4,5-Tetrahydrodipicolinate + NADP+ + H2O <=> (2S,4S)-4-Hydroxy-2,3,4,5-tetrahydrodipicolinate + NADPH + H+ (R04199, EC 1.17.1.8). Catalysed by 4-hydroxy-tetrahydrodipicolinate reductase: dapB.
5) 2,3,4,5-Tetrahydrodipicolinate <=> LL-2,6-Diaminoheptanedioate. LL-2,6-Diaminoheptanedioate + 2-Oxoglutarate <=> 2,3,4,5-Tetrahydrodipicolinate + L-Glutamate + H2O (R07613, EC 2.6.1.83). Catalysed by LL-diaminopimelate aminotransferase: JL193_05435.
6) LL-2,6-Diaminoheptanedioate <=> meso-2,6-Diaminoheptanedioate (R02735, EC 5.1.1.7). Catalysed by diaminopimelate epimerase: JL193_01975.
7) meso-2,6-Diaminoheptanedioate <=> L-Lysine. meso-2,6-Diaminoheptanedioate <=> L-Lysine + CO2 (R00451, EC 4.1.1.20). Catalysed by diaminopimelate decarboxylase: lysA (JL193_16415).

[Menaquinone biosynthesis, chorismate (+ polyprenyl-PP) => menaquinol (module M00116, partly present)]
1) Chorismate <=> Isochorismate (R01717, EC 5.4.4.2). Catalysed by isochorismate synthase: JL193_03040.
2) Isochorismate <=> 2-Succinyl-5-enolpyruvyl-6-hydroxy-3-cyclohexene-1-carboxylate. Isochorismate + 2-Oxoglutarate <=> 2-Succinyl-5-enolpyruvyl-6-hydroxy-3-cyclohexene-1-carboxylate + CO2 (R08165, EC 2.2.1.9). Catalysed by 2-succinyl-5-enolpyruvyl-6-hydroxy-3-cyclohexene-1-carboxylate synthase: menD (JL193_15585).
3) 2-Succinyl-5-enolpyruvyl-6-hydroxy-3-cyclohexene-1-carboxylate <=> (1R,6R)-6-Hydroxy-2-succinylcyclohexa-2,4-diene-1-carboxylate. Reaction R08166. No gene is listed for this step.
4) (1R,6R)-6-Hydroxy-2-succinylcyclohexa-2,4-diene-1-carboxylate <=> 2-Succinylbenzoate. Reaction R04031. No gene is listed for this step.
5) 2-Succinylbenzoate <=> 2-Succinylbenzoyl-CoA. ATP + 2-Succinylbenzoate + CoA <=> AMP + Diphosphate + 2-Succinylbenzoyl-CoA (R04030, EC 6.2.1.26). Catalysed by o-succinylbenzoate---CoA ligase: JL193_15050.
6) 2-Succinylbenzoyl-CoA <=> 1,4-Dihydroxy-2-naphthoyl-CoA. 2-Succinylbenzoyl-CoA <=> 1,4-Dihydroxy-2-naphthoyl-CoA + H2O (R07263, EC 4.1.3.36). Catalysed by naphthoate synthase: JL193_15605.
7) 1,4-Dihydroxy-2-naphthoyl-CoA <=> 1,4-Dihydroxy-2-naphthoate. 1,4-Dihydroxy-2-naphthoyl-CoA + H2O <=> 1,4-Dihydroxy-2-naphthoate + CoA (R07262, EC 3.1.2.28). Catalysed by 1,4-dihydroxy-2-naphthoyl-CoA hydrolase: JL193_03045.
8) 1,4-Dihydroxy-2-naphthoate + all-trans-Polyprenyl diphosphate <=> Demethylmenaquinol. all-trans-Polyprenyl diphosphate + 1,4-Dihydroxy-2-naphthoate <=> Demethylmenaquinol + Diphosphate + CO2 (R10757, EC 2.5.1.74). Catalysed by 1,4-dihydroxy-2-naphthoate polyprenyltransferase: menA (JL193_15030).
9) Demethylmenaquinol <=> Menaquinol. Demethylmenaquinol + S-Adenosyl-L-methionine <=> Menaquinol + S-Adenosyl-L-homocysteine (R09736, EC 2.1.1.163). Catalysed by demethylmenaquinone methyltransferase / 2-methoxy-6-polyprenyl-1,4-benzoquinol methylase: ubiE (JL193_11985).

[Siroheme biosynthesis, glutamyl-tRNA => siroheme (module M00846, partly present)]
1) L-Glutamyl-tRNA(Glu) <=> (S)-4-Amino-5-oxopentanoate. Reaction R04109 (hemA), as in step 2 of module M00121.
2) (S)-4-Amino-5-oxopentanoate <=> 5-Aminolevulinate. Reaction R02272 (hemL), as in step 3 of module M00121.
3) 5-Aminolevulinate <=> Porphobilinogen. Reaction R00036 (hemB), as in step 4 of module M00121.
4) Porphobilinogen <=> Hydroxymethylbilane. Reaction R00084 (hemC), as in step 5 of module M00121.
5) Hydroxymethylbilane <=> Uroporphyrinogen III. Reaction R03165 (JL193_10345), as in step 6 of module M00121.
6) Uroporphyrinogen III <=> Precorrin 2. 2 S-Adenosyl-L-methionine + Uroporphyrinogen III <=> 2 S-Adenosyl-L-homocysteine + Precorrin 2 (R03194, EC 2.1.1.107). Catalysed by uroporphyrin-III C-methyltransferase: cobA (JL193_12250).
7) Precorrin 2 <=> Sirohydrochlorin. Precorrin 2 + NAD+ <=> Sirohydrochlorin + NADH + H+ (R03947, EC 1.3.1.76). Catalysed by precorrin-2 dehydrogenase: JL193_12255.
8) Sirohydrochlorin <=> Siroheme. Reaction R02864. No gene is listed for this step.

[Shikimate pathway, phosphoenolpyruvate + erythrose-4P => chorismate (module M00022, partly present)]
1) Phosphoenolpyruvate + D-Erythrose 4-phosphate <=> 2-Dehydro-3-deoxy-D-arabino-heptonate 7-phosphate. Reaction R01826. No gene is listed for this step.
2) 2-Dehydro-3-deoxy-D-arabino-heptonate 7-phosphate <=> 3-Dehydroquinate. 2-Dehydro-3-deoxy-D-arabino-heptonate 7-phosphate <=> 3-Dehydroquinate + Orthophosphate (R03083, EC 4.2.3.4). Catalysed by 3-dehydroquinate synthase: aroB (JL193_01460).
3) 3-Dehydroquinate <=> 3-Dehydroshikimate. 3-Dehydroquinate <=> 3-Dehydroshikimate + H2O (R03084, EC 4.2.1.10). Catalysed by 3-dehydroquinate dehydratase II: aroQ (JL193_15990).
4) 3-Dehydroshikimate <=> Shikimate. Reaction R02413. No gene is listed for this step.
5) Shikimate <=> Shikimate 3-phosphate. ATP + Shikimate <=> ADP + Shikimate 3-phosphate (R02412, EC 2.7.1.71). Catalysed by shikimate kinase: JL193_00515.
6) Shikimate 3-phosphate <=> 5-O-(1-Carboxyvinyl)-3-phosphoshikimate. Phosphoenolpyruvate + Shikimate 3-phosphate <=> Orthophosphate + 5-O-(1-Carboxyvinyl)-3-phosphoshikimate (R03460, EC 2.5.1.19). Catalysed by 3-phosphoshikimate 1-carboxyvinyltransferase: JL193_06180.
7) 5-O-(1-Carboxyvinyl)-3-phosphoshikimate <=> Chorismate. 5-O-(1-Carboxyvinyl)-3-phosphoshikimate <=> Chorismate + Orthophosphate (R01714, EC 4.2.3.5). Catalysed by chorismate synthase: aroC (JL193_04560).

[Glyoxylate cycle (module M00012, partly present)]
1) Acetyl-CoA + Oxaloacetate <=> Citrate. Citrate + CoA <=> Acetyl-CoA + H2O + Oxaloacetate (R00351, EC 2.3.3.1). Catalysed by citrate synthase: JL193_12795.
2) Citrate <=> cis-Aconitate. Citrate <=> cis-Aconitate + H2O (R01325, EC 4.2.1.3). Catalysed by aconitate hydratase: JL193_00670.
3) cis-Aconitate <=> Isocitrate. Isocitrate <=> cis-Aconitate + H2O (R01900, EC 4.2.1.3). Catalysed by aconitate hydratase: JL193_00670.
4) Isocitrate <=> Glyoxylate. Reaction R00479. No gene is listed for this step.
5) Acetyl-CoA + Glyoxylate => (S)-Malate. Reaction R00472 or R00473 then R10612. No gene is listed for this step.
6) (S)-Malate <=> Oxaloacetate. (S)-Malate + NAD+ <=> Oxaloacetate + NADH + H+ (R00342, EC 1.1.1.37). Catalysed by malate dehydrogenase: mdh (JL193_04845).

[Pantothenate biosynthesis, valine/L-aspartate => pantothenate (module M00119, partly present)]
1) L-Valine <=> 3-Methyl-2-oxobutanoic acid. Reaction R01214 (JL193_03585, JL193_06440), as in step 5 of module M00019.
2) 3-Methyl-2-oxobutanoic acid <=> 2-Dehydropantoate. 5,10-Methylenetetrahydrofolate + 3-Methyl-2-oxobutanoic acid + H2O <=> Tetrahydrofolate + 2-Dehydropantoate (R01226, EC 2.1.2.11). Catalysed by 3-methyl-2-oxobutanoate hydroxymethyltransferase: panB (JL193_09105).
3) 2-Dehydropantoate <=> (R)-Pantoate. Reaction R02472. No gene is listed for this step.
4) New starting compound: L-Aspartate <=> beta-Alanine. L-Aspartate <=> beta-Alanine + CO2 (R00489, EC 4.1.1.11). Catalysed by aspartate 1-decarboxylase: JL193_10370.
5) (R)-Pantoate + beta-Alanine <=> Pantothenate. ATP + (R)-Pantoate + beta-Alanine <=> AMP + Diphosphate + Pantothenate (R02473, EC 6.3.2.1). Catalysed by pantoate--beta-alanine ligase: JL193_10375.

[C5 isoprenoid biosynthesis, mevalonate pathway (module M00095, partly present)]
1) Acetyl-CoA <=> Acetoacetyl-CoA. 2 Acetyl-CoA <=> CoA + Acetoacetyl-CoA (R00238, EC 2.3.1.16, 2.3.1.9). Catalysed by acetyl-CoA C-acetyltransferase: JL193_04075; acetyl-CoA acyltransferase: JL193_03445.
2) Acetoacetyl-CoA + Acetyl-CoA <=> (S)-3-Hydroxy-3-methylglutaryl-CoA. Reaction R01978. No gene is listed for this step.
3) (S)-3-Hydroxy-3-methylglutaryl-CoA <=> (R)-Mevalonate. Reaction R02082. No gene is listed for this step.
4) (R)-Mevalonate <=> (R)-5-Phosphomevalonate. ATP + (R)-Mevalonate <=> ADP + (R)-5-Phosphomevalonate (R02245, EC 2.7.1.36). Catalysed by mevalonate kinase: JL193_13285.
5) (R)-5-Phosphomevalonate <=> (R)-5-Diphosphomevalonate. Reaction R03245. No gene is listed for this step.
6) (R)-5-Diphosphomevalonate <=> Isopentenyl diphosphate. ATP + (R)-5-Diphosphomevalonate <=> ADP + Orthophosphate + Isopentenyl diphosphate + CO2 (R01121, EC 4.1.1.33). Catalysed by diphosphomevalonate decarboxylase: JL193_13275.
7) Isopentenyl diphosphate <=> Dimethylallyl diphosphate (R01123, EC 5.3.3.2). Catalysed by isopentenyl-diphosphate Delta-isomerase: idi (JL193_02425), JL193_03885.

[Ornithine-ammonia cycle (module M00978, partly present)]
1) Ammonia <=> L-Glutamine. ATP + L-Glutamate + Ammonia <=> ADP + Orthophosphate + L-Glutamine (R00253, EC 6.3.1.2). Catalysed by glutamine synthetase: JL193_15370, JL193_15375.
2) L-Glutamine <=> Carbamoyl phosphate. 2 ATP + L-Glutamine + HCO3- + H2O <=> 2 ADP + Orthophosphate + L-Glutamate + Carbamoyl phosphate (R00575, EC 6.3.5.5). Catalysed by carbamoyl-phosphate synthase large subunit: carB (JL193_03145); carbamoyl-phosphate synthase small subunit: carA (JL193_12785).
3) Carbamoyl phosphate <=> L-Citrulline. Reaction R01398. No gene is listed for this step.
4) L-Citrulline <=> N-(L-Arginino)succinate. ATP + L-Citrulline + L-Aspartate <=> AMP + Diphosphate + N-(L-Arginino)succinate (R01954, EC 6.3.4.5). Catalysed by argininosuccinate synthase: JL193_00415.
5) N-(L-Arginino)succinate <=> L-Arginine. N-(L-Arginino)succinate <=> Fumarate + L-Arginine (R01086, EC 4.3.2.1). Catalysed by argininosuccinate lyase: argH (JL193_00380).
6) L-Arginine <=> CO2 + Ammonia. Reaction R13308. No gene is listed for this step.

[Phenylalanine biosynthesis, chorismate => phenylpyruvate => phenylalanine (module M00024, partly present)]
1) Chorismate <=> Prephenate (R01715, EC 5.4.99.5). Catalysed by chorismate mutase: JL193_05425.
2) Prephenate <=> Phenylpyruvate. Prephenate <=> Phenylpyruvate + H2O + CO2 (R01373, EC 4.2.1.51). Catalysed by prephenate dehydratase: JL193_05440.
3) Phenylpyruvate <=> L-Phenylalanine. L-Phenylalanine + 2-Oxoglutarate <=> Phenylpyruvate + L-Glutamate (R00694, EC 2.6.1.1, 2.6.1.9). Catalysed by aspartate aminotransferase: JL193_01690, JL193_05000; histidinol-phosphate aminotransferase: hisC.

[Lutein biosynthesis, plants, lycopene => lutein (module M01040, partly present)]
1) Lycopene <=> delta-Carotene. Reaction R06963. No gene is listed for this step.
2) delta-Carotene <=> alpha-Carotene (R06962, EC 5.5.1.19). Catalysed by lycopene beta-cyclase: JL193_05730.
3) alpha-Carotene <=> Zeinoxanthin. alpha-Carotene + 2 Reduced ferredoxin + H+ + Oxygen <=> Zeinoxanthin + 2 Oxidized ferredoxin + H2O (R07530, EC 1.14.15.24). Catalysed by beta-carotene 3-hydroxylase: JL193_00365.
4) Zeinoxanthin <=> Lutein. Reaction R07531. No gene is listed for this step.

[Further reactions]
* Delta7-Avenasterol <=> 5-Dehydroavenasterol. Delta7-Avenasterol + 2 Ferrocytochrome b5 + Oxygen + 2 H+ <=> 5-Dehydroavenasterol + 2 Ferricytochrome b5 + 2 H2O (R07486, EC 1.14.19.20). Catalysed by Delta7-sterol 5-desaturase: JL193_10305.
* Episterol <=> 5-Dehydroepisterol. Episterol + 2 Ferrocytochrome b5 + Oxygen + 2 H+ <=> 5-Dehydroepisterol + 2 Ferricytochrome b5 + 2 H2O (R07491, EC 1.14.19.20). Catalysed by Delta7-sterol 5-desaturase: JL193_10305.
* 3-Oxo-OPC8-CoA <=> OPC6-CoA. OPC6-CoA + Acetyl-CoA <=> CoA + 3-Oxo-OPC8-CoA (R07891, EC 2.3.1.16). Catalysed by acetyl-CoA acyltransferase: JL193_03445.
* 3-Oxo-OPC6-CoA <=> OPC4-CoA. OPC4-CoA + Acetyl-CoA <=> CoA + 3-Oxo-OPC6-CoA (R07895, EC 2.3.1.16). Catalysed by acetyl-CoA acyltransferase: JL193_03445.
* 3-Oxo-OPC4-CoA <=> (+)-7-Isojasmonic acid CoA. (+)-7-Isojasmonic acid CoA + Acetyl-CoA <=> CoA + 3-Oxo-OPC4-CoA (R07899, EC 2.3.1.16). Catalysed by acetyl-CoA acyltransferase: JL193_03445.
* (S)-3-Hydroxy-3-methylglutaryl-CoA <=> (R)-Mevalonate. (R)-Mevalonate + CoA + 2 NAD+ <=> (S)-3-Hydroxy-3-methylglutaryl-CoA + 2 NADH + 2 H+ (R02081, EC 1.1.1.88). Catalysed by hydroxymethylglutaryl-CoA reductase: JL193_06130.
* Glycine <=> L-Serine. 5,10-Methylenetetrahydrofolate + Glycine + H2O <=> Tetrahydrofolate + L-Serine (R00945, EC 2.1.2.1). Catalysed by glycine hydroxymethyltransferase: JL193_00845.
* Glycine <=> Ammonia. Glycine + Tetrahydrofolate + NAD+ <=> 5,10-Methylenetetrahydrofolate + Ammonia + CO2 + NADH + H+ (R01221, EC 1.4.1.27). Catalysed by dihydrolipoyl dehydrogenase: lpdA (JL193_11665), lpdA (JL193_15685); glycine cleavage system T protein (aminomethyltransferase): gcvT (JL193_01135); glycine cleavage system H protein: gcvH (JL193_07895).
* 2-Methoxy-6-all-trans-polyprenyl-1,4-benzoquinol <=> 5-Methoxy-2-methyl-3-(all-trans-polyprenyl)benzene-1,4-diol. S-Adenosyl-L-methionine + 2-Methoxy-6-all-trans-polyprenyl-1,4-benzoquinol <=> S-Adenosyl-L-homocysteine + 5-Methoxy-2-methyl-3-(all-trans-polyprenyl)benzene-1,4-diol (R09737, EC 2.1.1.201). Catalysed by demethylmenaquinone methyltransferase / 2-methoxy-6-polyprenyl-1,4-benzoquinol methylase: ubiE.
* D-Fructose 6-phosphate <=> D-Mannose 6-phosphate. D-Mannose 6-phosphate <=> D-Fructose 6-phosphate (R00772, EC 5.3.1.8). Catalysed by mannose-6-phosphate isomerase: JL193_06305.
* D-Mannose 6-phosphate <=> D-Mannose 1-phosphate (R01818, EC 5.4.2.8). Catalysed by phosphomannomutase: glmM (JL193_04750), glmM (JL193_06895).
* D-Mannose 1-phosphate <=> GDP-mannose. GTP + D-Mannose 1-phosphate <=> Diphosphate + GDP-mannose (R00885, EC 2.7.7.13). Catalysed by mannose-1-phosphate guanylyltransferase: JL193_04790.
* D-Glyceraldehyde 3-phosphate + Pyruvate <=> 1-Deoxy-D-xylulose 5-phosphate. Pyruvate + D-Glyceraldehyde 3-phosphate <=> 1-Deoxy-D-xylulose 5-phosphate + CO2 (R05636, EC 2.2.1.7). Catalysed by 1-deoxy-D-xylulose-5-phosphate synthase: JL193_07835.
* Anthraniloyl-CoA <=> 2-Methylquinolin-4-ol. Anthraniloyl-CoA + 2 Malonyl-CoA <=> 2-Methylquinolin-4-ol + 3 CO2 + 3 CoA (R12049, EC 2.3.1.-). Catalysed by acyl carrier protein: JL193_09700, JL193_09715, JL193_10110.
